One subsystem of 203275.8 (emmamglass/ProbioticsAndWomensHealth), a genome-scale metabolic model of Tannerella forsythia 92A2: 19 reactions and 27 genes.
The model file names no subsystems; reactions are grouped by the subsystem or pathway that their identifiers have in BiGG, VMH, KEGG or MetaCyc, so a group may be only a fragment of its pathway.
Identifiers like lpg:BB562_02100 are KEGG genes, often of other species, which seem to stand in for this genome's matching genes.

reaction | equation | compartment | EC | gene rule | PMID
R08774 | S-Adenosyl-L-methionine + 2-Polyprenyl-6-methoxy-1,4-benzoquinone ⇌ 2-Polyprenyl-3-methyl-6-methoxy-1,4-benzoquinone + S-Adenosyl-homocysteine + H+ | cytosol | 2.1.1.201 | lpg:BB562_02100 or grl:LPB144_07295 or afu:AF_0140 or tfo:BFO_2949 or mim:AKG07_08890 or hmu:Hmuk_1274 or pcre:NCTC12858_00265 | -
S-Adenosyl-L-Methione:Demethylmenaquinone Methyltransferase | 2dmmq7 + S-Adenosyl-L-methionine ⇌ mql7 + S-Adenosyl-homocysteine + H+ | cytosol | 2.1.1.163 | lpg:BB562_02100 or grl:LPB144_07295 or afu:AF_0140 or tfo:BFO_2949 or mim:AKG07_08890 or hmu:Hmuk_1274 or pcre:NCTC12858_00265 | -
S-adenosyl-L-methione:demethylmenaquinol methyltransferase | Demethylmenaquinol + S-Adenosyl-L-methionine ⇌ Menaquinol + S-Adenosyl-homocysteine + H+ | cytosol | 2.1.1.163 | lpg:BB562_02100 or grl:LPB144_07295 or afu:AF_0140 or tfo:BFO_2949 or mim:AKG07_08890 or hmu:Hmuk_1274 or pcre:NCTC12858_00265 | -
R05614 | 2-Octaprenyl-3-methyl-5-hydroxy-6-methoxy-1,4-benzoquinone + S-Adenosyl-L-methionine ⇌ Ubiquinone-8 + S-Adenosyl-homocysteine + 3 H+ | cytosol | 2.1.1.64 | iod:EJO50_00795 or scu:SCE1572_09610 or cej:GC089_05995 or atm:ANT_31470 or kit:CFP65_1451 | -
S-Adenosyl-L-Methionine:3-(All-Trans-Octaprenyl)Benzene-1,2-Diol 2-O-Methyltransferase | 2-Octaprenyl-6-hydroxyphenol + S-Adenosyl-L-methionine ⇌ 2-Octaprenyl-6-methoxyphenol + S-Adenosyl-homocysteine + H+ | cytosol | 2.1.1.222 | iod:EJO50_00795 or scu:SCE1572_09610 or cej:GC089_05995 or atm:ANT_31470 or kit:CFP65_1451 | -
S-Adenosyl-L-Methionine:3-Polyprenylcatechol 1-O-Methyltransferase; | 3-Polyprenylcatechol + S-Adenosyl-L-methionine ⇌ 2-Polyprenyl-6-methoxyphenol + S-Adenosyl-homocysteine + H+ | cytosol | 2.1.1.-, 2.1.1.222 | iod:EJO50_00795 or scu:SCE1572_09610 or cej:GC089_05995 or atm:ANT_31470 or kit:CFP65_1451 | -
R08781 | 2-Polyprenyl-3-methyl-5-hydroxy-6-methoxy-1,4-benzoquinone + S-Adenosyl-L-methionine ⇌ Q + S-Adenosyl-homocysteine | cytosol | 2.1.1.114, 2.1.1.64 | iod:EJO50_00795 or scu:SCE1572_09610 or cej:GC089_05995 or atm:ANT_31470 or kit:CFP65_1451 | -
rxn03397_c | 2-Octaprenyl-6-methoxy-1,4-benzoquinone + S-Adenosyl-L-methionine → 2-Octaprenyl-3-methyl-6-methoxy-1,4-benzoquinone + S-Adenosyl-homocysteine + H+ | cytosol | 2.1.1.201 | lpg:BB562_02100 or grl:LPB144_07295 or afu:AF_0140 or tfo:BFO_2949 or mim:AKG07_08890 or hmu:Hmuk_1274 or pcre:NCTC12858_00265 | -
Menf | Chorismate ⇌ Isochorismate | cytosol | 5.4.4.2, 5.4.99.6 | tfo:BFO_1951 or tfo:BFO_3201 | -
Sephchc Synthase | 2-Oxoglutarate + H+ + Isochorismate → 2-Succinyl-5-enolpyruvyl-6-hydroxy-3-cyclohexene-1-carboxylate + CO2 | cytosol | 2.2.1.9 | tfo:BFO_1952 | -
Tyrosine Transaminase | L-Tyrosine + 2-Oxoglutarate ⇌ p-hydroxyphenylpyruvate + L-Glutamate | cytosol | 2.6.1.1, 2.6.1.5, 2.6.1.57 | tfo:BFO_1665 or tfo:BFO_3053 or mdv:C5Q96_00430 or thp:BG95_07035 | -
(1R,6R)-6-hydroxy-2-succinylcyclohexa-2,4-diene-1-carboxylate hydrolyase (2-succinylbenzoate-forming) | SHCHC → H2O + Succinylbenzoate | cytosol | 4.2.1.113 | falb:HYN59_13235 | -
O-Succinylbenzoate:CoA ligase (AMP-forming) | Succinylbenzoate + ATP + CoA → Succinylbenzoyl-CoA + PPi + AMP + H+ | cytosol | 6.2.1.26 | tfo:BFO_3197 or tfo:BFO_1955 | -
Naphthoate Synthase | H+ + Succinylbenzoyl-CoA ⇌ H2O + 1,4-Dihydroxy-2-naphthoyl-CoA | cytosol | 4.1.3.36 | tfo:BFO_1953 | -
1,4-dihydroxy-2-naphthoyl-CoA hydrolase | 1,4-Dihydroxy-2-naphthoyl-CoA + H2O → 1-4-Dihydroxy-2-naphthoate + CoA + H+ | cytosol | 3.1.2.28 | pet:PEIBARAKI_6760 | -
rxn04673 | Phytyl diphosphate + 1-4-Dihydroxy-2-naphthoate → Demethylphylloquinone + CO2 + PPi + 2 H+ | cytosol | 2.5.1.- | tfo:BFO_3106 | -
rxn04674 | Demethylphylloquinone + S-Adenosyl-L-methionine → Vitamin K1 + S-Adenosyl-homocysteine + H+ | cytosol | 2.1.1.163 | lpg:BB562_02100 or grl:LPB144_07295 or afu:AF_0140 or tfo:BFO_2949 or mim:AKG07_08890 or hmu:Hmuk_1274 or pcre:NCTC12858_00265 | -
chorismate pyruvate-lyase (4-hydroxybenzoate-forming) | Chorismate → 4-Hydroxybenzoate + Pyruvate | cytosol | 4.1.3.40 | tmb:Thimo_0664 | -
4-Hydroxybenzoyl-CoA hydrolase | 4-Hydroxybenzoyl-CoA + H2O → CoA + H+ + 4-Hydroxybenzoate | cytosol | 3.1.2.23 | kak:Kalk_19945 | -

Subsystem: Ubiquinone and other terpenoid-quinone biosynthesis